1056_or_mb1_mdr_rdr_dp_mb2_lib_bz_fix (JorgeAEP/JorgeEspejel_MasterThesis): Transport, ABC system
Organism: an organism or community that the file does not name
28 reactions and 27 genes.
The model file names no subsystems; reactions are grouped by the subsystem or pathway that their identifiers have in BiGG, VMH, KEGG or MetaCyc, so a group may be only a fragment of its pathway.

1. GABA transport via ABC system  periplasm
   4-Aminobutanoate [periplasm] + ATP [cytosol] + H2O [cytosol] => 4-Aminobutanoate [cytosol] + ADP [cytosol] + H+ [cytosol] + Phosphate [cytosol]
   Genes: LGNGDG_01713

2. L Alaninylglutamate  LalaLglu  transport via ABC system  periplasm
   L-alanine-L-glutamate [periplasm] + ATP [cytosol] + H2O [cytosol] => L-alanine-L-glutamate [cytosol] + ADP [cytosol] + H+ [cytosol] + Phosphate [cytosol]
   Genes: (LGNGDG_02214 and LGNGDG_02215 and LGNGDG_02216 and LGNGDG_02217) or (LGNGDG_02214 and LGNGDG_02215 and LGNGDG_02216 and LGNGDG_02217 and LGNGDG_02878)

3. L Alaninylhistidine  Ala His  transport via ABC system  periplasm
   L alaninylhistidine [periplasm] + ATP [cytosol] + H2O [cytosol] => ADP [cytosol] + L alaninylhistidine [cytosol] + H+ [cytosol] + Phosphate [cytosol]
   Genes: (LGNGDG_02214 and LGNGDG_02215 and LGNGDG_02216 and LGNGDG_02217) or (LGNGDG_02214 and LGNGDG_02215 and LGNGDG_02216 and LGNGDG_02217 and LGNGDG_02878)

4. L Alaninylleucine  Ala Leu  transport via ABC system  periplasm
   L alaninylleucine [periplasm] + ATP [cytosol] + H2O [cytosol] => ADP [cytosol] + L alaninylleucine [cytosol] + H+ [cytosol] + Phosphate [cytosol]
   Genes: (LGNGDG_02214 and LGNGDG_02215 and LGNGDG_02216 and LGNGDG_02217) or (LGNGDG_02214 and LGNGDG_02215 and LGNGDG_02216 and LGNGDG_02217 and LGNGDG_02878)

5. L Alaninylthreonine  Ala thr  transport via ABC system  periplasm
   L alaninylthreonine [periplasm] + ATP [cytosol] + H2O [cytosol] => ADP [cytosol] + L alaninylthreonine [cytosol] + H+ [cytosol] + Phosphate [cytosol]
   Genes: (LGNGDG_02214 and LGNGDG_02215 and LGNGDG_02216 and LGNGDG_02217) or (LGNGDG_02214 and LGNGDG_02215 and LGNGDG_02216 and LGNGDG_02217 and LGNGDG_02878)

6. L Alaninyltryptophan  Ala Trp  transport via ABC system  periplasm
   L alaninyltryptophan [periplasm] + ATP [cytosol] + H2O [cytosol] => ADP [cytosol] + L alaninyltryptophan [cytosol] + H+ [cytosol] + Phosphate [cytosol]
   Genes: (LGNGDG_02214 and LGNGDG_02215 and LGNGDG_02216 and LGNGDG_02217) or (LGNGDG_02214 and LGNGDG_02215 and LGNGDG_02216 and LGNGDG_02217 and LGNGDG_02878)

7. Beta alanyl L alanine transport via ABC system  periplasm
   ATP [cytosol] + Beta alanylL alanine [periplasm] + H2O [cytosol] => ADP [cytosol] + Beta alanylL alanine [cytosol] + H+ [cytosol] + Phosphate [cytosol]
   Genes: (LGNGDG_02214 and LGNGDG_02215 and LGNGDG_02216 and LGNGDG_02217) or (LGNGDG_02214 and LGNGDG_02215 and LGNGDG_02216 and LGNGDG_02217 and LGNGDG_02878)

8. Beta alanyl beta alanine transport via ABC system  periplasm
   ATP [cytosol] + Beta alanyl beta alanine [periplasm] + H2O [cytosol] => ADP [cytosol] + Beta alanyl beta alanine [cytosol] + H+ [cytosol] + Phosphate [cytosol]
   Genes: (LGNGDG_02214 and LGNGDG_02215 and LGNGDG_02216 and LGNGDG_02217) or (LGNGDG_02214 and LGNGDG_02215 and LGNGDG_02216 and LGNGDG_02217 and LGNGDG_02878)

9. Beta alanyl L glycine transport via ABC system  periplasm
   ATP [cytosol] + Beta alanylL glycine [periplasm] + H2O [cytosol] => ADP [cytosol] + Beta alanylL glycine [cytosol] + H+ [cytosol] + Phosphate [cytosol]
   Genes: (LGNGDG_02214 and LGNGDG_02215 and LGNGDG_02216 and LGNGDG_02217) or (LGNGDG_02214 and LGNGDG_02215 and LGNGDG_02216 and LGNGDG_02217 and LGNGDG_02878)

10. Beta alanyl L leucine transport via ABC system  periplasm
   ATP [cytosol] + Beta alanylL leucine [periplasm] + H2O [cytosol] => ADP [cytosol] + Beta alanylL leucine [cytosol] + H+ [cytosol] + Phosphate [cytosol]
   Genes: (LGNGDG_02214 and LGNGDG_02215 and LGNGDG_02216 and LGNGDG_02217) or (LGNGDG_02214 and LGNGDG_02215 and LGNGDG_02216 and LGNGDG_02217 and LGNGDG_02878)

11. Beta alanyl L alanine transport via ABC system  periplasm
   ATP [cytosol] + Beta Alaninamide [periplasm] + H2O [cytosol] => ADP [cytosol] + Beta Alaninamide [cytosol] + H+ [cytosol] + Phosphate [cytosol]
   Genes: (LGNGDG_02214 and LGNGDG_02215 and LGNGDG_02216 and LGNGDG_02217) or (LGNGDG_02214 and LGNGDG_02215 and LGNGDG_02216 and LGNGDG_02217 and LGNGDG_02878)

12. Carnosine transport via ABC system  periplasm
   ATP [cytosol] + L-Carnosine [periplasm] + H2O [cytosol] => ADP [cytosol] + L-Carnosine [cytosol] + H+ [cytosol] + Phosphate [cytosol]
   Genes: (LGNGDG_02214 and LGNGDG_02215 and LGNGDG_02216 and LGNGDG_02217) or (LGNGDG_02214 and LGNGDG_02215 and LGNGDG_02216 and LGNGDG_02217 and LGNGDG_02878)

13. D leucine transport via ABC system  periplasm
   ATP [cytosol] + H2O [cytosol] + D Leucine [periplasm] => ADP [cytosol] + H+ [cytosol] + D Leucine [cytosol] + Phosphate [cytosol]

14. Glycine betaine transport via ABC system  periplasm
   ATP [cytosol] + N,N-Dimethylglycine [periplasm] + H2O [cytosol] => ADP [cytosol] + N,N-Dimethylglycine [cytosol] + H+ [cytosol] + Phosphate [cytosol]

15. D Ornithine transport via ABC system  periplasm
   ATP [cytosol] + H2O [cytosol] + D-Ornithine [periplasm] => ADP [cytosol] + H+ [cytosol] + D-Ornithine [cytosol] + Phosphate [cytosol]
   Genes: LGNGDG_00435

16. D valine transport via ABC system  periplasm
   ATP [cytosol] + H2O [cytosol] + D Valine [periplasm] => ADP [cytosol] + H+ [cytosol] + Phosphate [cytosol] + D Valine [cytosol]
   Genes: LGNGDG_01438 and LGNGDG_03000 and LGNGDG_03101 and LGNGDG_03102 and LGNGDG_04568

17. L Glycinylglutamine  Gly Gln  transport via ABC system  periplasm
   ATP [cytosol] + L glycinylglutamine [periplasm] + H2O [cytosol] => ADP [cytosol] + L glycinylglutamine [cytosol] + H+ [cytosol] + Phosphate [cytosol]
   Genes: (LGNGDG_02214 and LGNGDG_02215 and LGNGDG_02216 and LGNGDG_02217) or (LGNGDG_02214 and LGNGDG_02215 and LGNGDG_02216 and LGNGDG_02217 and LGNGDG_02878)

18. L Glycinylglutamate  Gly Glu  transport via ABC system  periplasm
   ATP [cytosol] + L glycinylglutamate [periplasm] + H2O [cytosol] => ADP [cytosol] + L glycinylglutamate [cytosol] + H+ [cytosol] + Phosphate [cytosol]
   Genes: (LGNGDG_02214 and LGNGDG_02215 and LGNGDG_02216 and LGNGDG_02217) or (LGNGDG_02214 and LGNGDG_02215 and LGNGDG_02216 and LGNGDG_02217 and LGNGDG_02878)

19. L Glycinilglycine  Gly Gly  transport via ABC system  periplasm
   ATP [cytosol] + Glycylglycine [periplasm] + H2O [cytosol] => ADP [cytosol] + Glycylglycine [cytosol] + H+ [cytosol] + Phosphate [cytosol]
   Genes: (LGNGDG_02214 and LGNGDG_02215 and LGNGDG_02216 and LGNGDG_02217) or (LGNGDG_02214 and LGNGDG_02215 and LGNGDG_02216 and LGNGDG_02217 and LGNGDG_02878)

20. L Glycinylmethionine  Gly Met  transport via ABC system  periplasm
   ATP [cytosol] + L Glycinylmethionine [periplasm] + H2O [cytosol] => ADP [cytosol] + L Glycinylmethionine [cytosol] + H+ [cytosol] + Phosphate [cytosol]
   Genes: (LGNGDG_02214 and LGNGDG_02215 and LGNGDG_02216 and LGNGDG_02217) or (LGNGDG_02214 and LGNGDG_02215 and LGNGDG_02216 and LGNGDG_02217 and LGNGDG_02878)

21. L Glycinilphenylalanin  Gly Phe  transport via ABC system  periplasm
   ATP [cytosol] + Glycylphenylalanine [periplasm] + H2O [cytosol] => ADP [cytosol] + Glycylphenylalanine [cytosol] + H+ [cytosol] + Phosphate [cytosol]
   Genes: (LGNGDG_02214 and LGNGDG_02215 and LGNGDG_02216 and LGNGDG_02217) or (LGNGDG_02214 and LGNGDG_02215 and LGNGDG_02216 and LGNGDG_02217 and LGNGDG_02878)

22. L Glycinylserine  Gly Ser  transport via ABC system  periplasm
   ATP [cytosol] + L glycinylserine [periplasm] + H2O [cytosol] => ADP [cytosol] + L glycinylserine [cytosol] + H+ [cytosol] + Phosphate [cytosol]
   Genes: (LGNGDG_02214 and LGNGDG_02215 and LGNGDG_02216 and LGNGDG_02217) or (LGNGDG_02214 and LGNGDG_02215 and LGNGDG_02216 and LGNGDG_02217 and LGNGDG_02878)

23. L Histidinylglycine  His Gly  transport via ABC system  periplasm
   ATP [cytosol] + H2O [cytosol] + L histidinylglycine [periplasm] => ADP [cytosol] + H+ [cytosol] + L histidinylglycine [cytosol] + Phosphate [cytosol]
   Genes: (LGNGDG_02214 and LGNGDG_02215 and LGNGDG_02216 and LGNGDG_02217) or (LGNGDG_02214 and LGNGDG_02215 and LGNGDG_02216 and LGNGDG_02217 and LGNGDG_02878)

24. L Histidinylhistidine  His His  transport via ABC system  periplasm
   ATP [cytosol] + H2O [cytosol] + L histidinylhistidine [periplasm] => ADP [cytosol] + H+ [cytosol] + L histidinylhistidine [cytosol] + Phosphate [cytosol]
   Genes: (LGNGDG_02214 and LGNGDG_02215 and LGNGDG_02216 and LGNGDG_02217) or (LGNGDG_02214 and LGNGDG_02215 and LGNGDG_02216 and LGNGDG_02217 and LGNGDG_02878)

25. L leucylleucine  leuleu  transport via ABC system  periplasm
   ATP [cytosol] + H2O [cytosol] + Leucylleucine [periplasm] => ADP [cytosol] + H+ [cytosol] + Leucylleucine [cytosol] + Phosphate [cytosol]
   Genes: (LGNGDG_02214 and LGNGDG_02215 and LGNGDG_02216 and LGNGDG_02217) or (LGNGDG_02214 and LGNGDG_02215 and LGNGDG_02216 and LGNGDG_02217 and LGNGDG_02878)

26. Siroheme transport via ABC system  periplasm to cytosol
   ATP [cytosol] + H2O [cytosol] + Siroheme [periplasm] => ADP [cytosol] + H+ [cytosol] + Phosphate [cytosol] + Siroheme [cytosol]
   Genes: LGNGDG_00302 and LGNGDG_00303 and LGNGDG_00304 and LGNGDG_01572

27. Urea transport via ABC system (periplasm)
   ATP [cytosol] + H2O [cytosol] + Urea [periplasm] => ADP [cytosol] + H+ [cytosol] + Phosphate [cytosol] + Urea [cytosol]
   Genes: (LGNGDG_00359 and LGNGDG_00360 and LGNGDG_00361 and LGNGDG_00363) or (LGNGDG_03410 and LGNGDG_03411 and LGNGDG_03412 and LGNGDG_03413 and LGNGDG_03414)

28. Pentanesulfonate transport via ABC system  periplasm
   ATP [cytosol] + H2O [cytosol] + Pentanesulfonate [periplasm] => ADP [cytosol] + H+ [cytosol] + Pentanesulfonate [cytosol] + Phosphate [cytosol]
   Genes: LGNGDG_04369 and LGNGDG_04372